Galactose metabolism in Saccharomyces cerevisiae S288C
Subsystem of The Consensus Genome-Scale Metabolic Model of Yeast (hongzhonglu/digital_cell_course), a genome-scale metabolic model of Saccharomyces cerevisiae S288C. It holds 5 reactions and 2 genes.

1. UTP-glucose-1-phosphate uridylyltransferase (r_1084), EC 2.7.7.9
   D-glucose 1-phosphate + H+ + UTP <=> diphosphate + UDP-D-glucose  (cytoplasm)
   Genes: YHL012W or UGP1
   Evidence: PMID 7588797
   Note: MetaNetX ID curated (PR #220)

2. ATP:D-tagatose 6-phosphotransferase (r_4393), EC 2.7.1.101
   ATP + D-tagatose => ADP + H+ + D-tagatofuranose 6-phosphate  (cytoplasm)
   Note: added after the Biolog update (PR #149); seed:rxn02094;D-tagatose_C Source

3. D-tagatose 6-phosphate 4-epimerase (r_4394)
   D-tagatofuranose 6-phosphate <=> D-fructose 6-phosphate  (cytoplasm)
   Note: added after the Biolog update (PR #149); D-tagatose_C Source

4. a-galactosidase (stachyose) (r_4585), EC 3.2.1.22
   H2O + stachyose => D-galactose + raffinose  (cytoplasm)
   Note: metabolites observed in metabolomics data (PR #156)

5. stachyose synthase (r_4586), EC 2.4.1.-
   sucrose + stachyose => 2 raffinose  (cytoplasm)
   Note: metabolites observed in metabolomics data (PR #156)